Fructose and mannose metabolism in an organism or community that the file does not name
Subsystem of gapfilled_cpd00002_c0 (C-CoMP-STC/GEM-mit1002), a genome-scale metabolic model of an organism or community that the file does not name. It holds 14 reactions and 5 genes.
The model file names no subsystems; reactions are grouped by the subsystem or pathway that their identifiers have in BiGG, VMH, KEGG or MetaCyc, so a group may be only a fragment of its pathway.

reaction | equation | compartment | EC | gene rule | PMID
L-Rhamnose ketol-isomerase | L-Rhamnose <-> L-Rhamnulose | cytosol | 5.3.1.14 | 3190 | -
L-Rhamnose ketol-isomerase | beta-L-Rhamnose <-> L-Rhamnulose | cytosol | 5.3.1.14 | 3190 | -
L-Rhamnose ketol-isomerase | alpha-L-Rhamnose <-> L-Rhamnulose | cytosol | 5.3.1.14 | 3190 | -
L-Rhamnulose-1-phosphate lactaldehyde-lyase | L-Rhamnulose 1-phosphate <-> Glycerone-phosphate + L-Lactaldehyde | cytosol | 4.1.2.19 | 3191 and 3191 | -
D-Mannose 6-phosphate 1,6-phosphomutase | D-mannose-6-phosphate <-> D-Mannose1-phosphate | cytosol | 5.4.2.8 | 1861 | -
GTP:alpha-D-mannose-1-phosphate guanylyltransferase | GTP + D-Mannose1-phosphate -> PPi + GDP-mannose | cytosol | 2.7.7.13 | 1542 or 3464 | -
GDP:D-mannose-1-phosphate guanylyltransferase | GDP + D-Mannose1-phosphate -> Phosphate + GDP-mannose | cytosol | 2.7.7.22 | 1542 or 3464 | -
ATP:L-fuculose 1-phosphotransferase | ATP + L-Fuculose <-> ADP + H+ + L-Fuculose1-phosphate | cytosol | 2.7.1.51 | - | -
ATP:D-fructose 6-phosphotransferase | ATP + D-Fructose <-> ADP + H+ + 6-O-phosphonato-beta-D-fructofuranose | cytosol | 2.7.1.1, 2.7.1.4 | - | -
D-mannose-6-phosphate aldose-ketose-isomerase | D-mannose-6-phosphate <-> 6-O-phosphonato-beta-D-fructofuranose | cytosol | 5.3.1.8 | - | -
D-Mannitol-1-phosphate phosphohydrolase | H2O + 1-O-phosphonato-D-mannitol <-> Phosphate + D-Mannitol | cytosol | 3.1.3.22 | - | -
L-Rhamnofuranose:NAD+ 1-oxidoreductase | NAD + L-Rhamnofuranose <-> NADH + H+ + L-Rhamno-1,4-lactone | cytosol | 1.1.1.173 | - | -
L-rhamno-1,4-lactone lactonohydrolase | H2O + L-Rhamno-1,4-lactone <-> H+ + L-Rhamnonate | cytosol | 3.1.1.65 | - | -
L-Rhamnonate hydro-lyase | L-Rhamnonate -> H2O + 2-Dehydro-3-deoxy-L-rhamnonate | cytosol | 4.2.1.90 | - | -